One subsystem of Annotated_Hydrocow_Kbase (AzizBenA/iABA974_SoF1_GEM), a genome-scale metabolic model of an organism or community that the file does not name: 12 reactions and 14 genes.
The model file names no subsystems; reactions are grouped by the subsystem or pathway that their identifiers have in BiGG, VMH, KEGG or MetaCyc, so a group may be only a fragment of its pathway.

- 4-Hydroxybenzoate + Solanesyl diphosphate → PPi + H+ + Nonaprenyl-4-hydroxybenzoate in the cytosol. solanesyl-diphosphate:4-hydroxybenzoate nonaprenyltransferase (EC 2.5.1.39), encoded by Annotated_genome.CDS.1708.
- 2-Oxoglutarate + L-Tyrosine ⇌ L-Glutamate + p-hydroxyphenylpyruvate in the cytosol. L-Tyrosine:2-oxoglutarate aminotransferase (EC 2.6.1.1, 2.6.1.57, 2.6.1.5, 2.6.1.9), encoded by (Annotated_genome.CDS.1639 and Annotated_genome.CDS.3442 and Annotated_genome.CDS.2047 and Annotated_genome.CDS.2886 and Annotated_genome.CDS.484 and Annotated_genome.CDS.427 and Annotated_genome.CDS.816) or Annotated_genome.CDS.1055.
- NADPH + O2 + H+ + 2-Octaprenyl-3-methyl-6-methoxy-1,4-benzoquinone → H2O + NADP + 2-Octaprenyl-3-methyl-5-hydroxy-6-methoxy-1,4-benzoquinone in the cytosol. 2-Octaprenyl-3-methyl-6-methoxy-1,4-benzoquinone ,NADPH2:oxygen oxidoreductase (EC 1.14.13.-), encoded by Annotated_genome.CDS.187.
- S-Adenosyl-L-methionine + 2-Octaprenyl-3-methyl-5-hydroxy-6-methoxy-1,4-benzoquinone ⇌ S-Adenosyl-homocysteine + H+ + Ubiquinone-8 in the cytosol. 3-demethylubiquinone-9 3-o-methyltransferase (EC 2.1.1.64), encoded by Annotated_genome.CDS.1342.
- S-Adenosyl-L-methionine + 2-Octaprenyl-6-hydroxyphenol ⇌ S-Adenosyl-homocysteine + H+ + 2-Octaprenyl-6-methoxyphenol in the cytosol. S-adenosyl-L-methionine:3-(all-trans-octaprenyl)benzene-1,2-diol 2-O-methyltransferase (EC 2.1.1.222), encoded by Annotated_genome.CDS.1342 or Annotated_genome.CDS.1342.
- NADPH + O2 + 2-Octaprenyl-6-methoxyphenol → H2O + NADP + H+ + 2-Octaprenyl-6-methoxy-1,4-benzoquinone in the cytosol. rxn03396 (EC 1.14.13.-), encoded by Annotated_genome.CDS.3121.
- 4-Hydroxybenzoate + Farnesylfarnesylgeraniol → PPi + H+ + 3-Octaprenyl-4-hydroxybenzoate in the cytosol. all-trans-octaprenyl-diphosphate:4-hydroxybenzoate 3-octaprenyltransferase (EC 2.5.1.39, 2.5.1.-), encoded by Annotated_genome.CDS.1708.
- H+ + 3-Octaprenyl-4-hydroxybenzoate → CO2 + 2-Octaprenylphenol in the cytosol. 3-octaprenyl-4-hydroxybenzoate carboxy-lyase (EC 4.1.1.-), encoded by Annotated_genome.CDS.3454 or Annotated_genome.CDS.3456.
- Chorismate → Isochorismate in the cytosol. Chorismate hydroxymutase (EC 5.4.99.6, 5.4.4.2), no gene assigned.
- SHCHC → H2O + Succinylbenzoate in the cytosol. (1R,6R)-6-hydroxy-2-succinylcyclohexa-2,4-diene-1-carboxylate hydrolyase (2-succinylbenzoate-forming) (EC 4.2.1.113), no gene assigned.
- Succinylbenzoate + ATP + CoA → PPi + AMP + H+ + Succinylbenzoyl-CoA in the cytosol. O-Succinylbenzoate:CoA ligase (AMP-forming) (EC 6.2.1.26), no gene assigned.
- Succinylbenzoyl-CoA → CoA + 1-4-Dihydroxy-2-naphthoate in the cytosol. O-Succinylbenzoyl-CoA 1,4-dihydroxy-2-naphthoate-lyase (EC 4.1.3.36), no gene assigned.

Subsystem: Ubiquinone and other terpenoid-quinone biosynthesis